364410.3 (emmamglass/ProbioticsAndWomensHealth): Biosynthesis of type II polyketide products
Organism: Granulibacter bethesdensis
3 reactions and 2 genes.
The model file names no subsystems; reactions are grouped by the subsystem or pathway that their identifiers have in BiGG, VMH, KEGG or MetaCyc, so a group may be only a fragment of its pathway.
The model names genes by KEGG entries, such as mil:ML5_4423. These are probably homologs, not this organism's own genes.

reaction | equation | compartment | EC | gene rule | PMID
rxn04512_c: S-Adenosyl-L-Methionine:Aklanonic-Acid O-Methyltransferase | Aklanonic acid + S-Adenosyl-L-methionine <=> Aklanonic acid methyl ester + S-Adenosyl-homocysteine | cytosol | 2.1.1.-, 2.1.1.288 | mil:ML5_4423 | -
rxn07140_c: S-Adenosyl-L-Methionine:Nogalonic-Acid O-Methyltransferase | Nogalonic acid + S-Adenosyl-L-methionine <=> NAME + S-Adenosyl-homocysteine | cytosol | 2.1.1.- | mil:ML5_4423 | -
rxn16195_c: R09354 | Plicamycin => 4'-keto-mithramycin + 2 H+ | cytosol | - | ag:CAK50787 | -